# Carbon metabolism - Acetivibrio saccincola
KEGG pathway hsc01200
Organism: Acetivibrio saccincola (Prokaryotes > Bacteria > Clostridia > Acetivibrio)
Genes are placed on KEGG's reference pathway by orthology. The organism may not use every step.
Class: Pathway map

Carbon metabolism is the most basic aspect of life. This map presents an overall view of central carbon metabolism, where the number of carbons is shown for each compound denoted by a circle, excluding a cofactor (CoA, CoM, THF, or THMPT) that is replaced by an asterisk. The map contains carbon utilization pathways of glycolysis (map00010), pentose phosphate pathway (map00030), and citrate cycle (map00020), and six known carbon fixation pathways (map00710 and map00720) as well as some pathways of methane metabolism (map00680). The six carbon fixation pathways are: (1) reductive pentose phosphate cycle (Calvin cycle) in plants and cyanobacteria that perform oxygenic photosynthesis, (2) reductive citrate cycle in photosynthetic green sulfur bacteria and some chemolithoautotrophs, (3) 3-hydroxypropionate bi-cycle in photosynthetic green nonsulfur bacteria, two variants of 4-hydroxybutyrate pathways in Crenarchaeota called (4) hydroxypropionate-hydroxybutyrate cycle and (5) dicarboxylate-hydroxybutyrate cycle, and (6) reductive acetyl-CoA pathway in methanogenic bacteria.

Glycolysis (Embden-Meyerhof pathway), glucose => pyruvate (module M00001, complete in this genome)
1) alpha-D-Glucose => alpha-D-Glucose 6-phosphate. ATP + alpha-D-Glucose <=> ADP + alpha-D-Glucose 6-phosphate (R01786, EC 2.7.1.2). Catalysed by glucokinase: glkA1 (HVS_06330), glkA2 (HVS_15220).
2) alpha-D-Glucose 6-phosphate <=> D-Fructose 6-phosphate (R13199, EC 5.3.1.9). Catalysed by glucose-6-phosphate isomerase: pgi (HVS_11515).
3) D-Fructose 6-phosphate => D-Fructose 1,6-bisphosphate. ATP + D-Fructose 6-phosphate <=> ADP + D-Fructose 1,6-bisphosphate (R00756, EC 2.7.1.11). Catalysed by 6-phosphofructokinase 1: pfkA (HVS_10870); ATP-dependent phosphofructokinase / diphosphate-dependent phosphofructokinase: pfp (HVS_12560).
4) D-Fructose 1,6-bisphosphate <=> Glycerone phosphate + D-Glyceraldehyde 3-phosphate (R01068, EC 4.1.2.13). Catalysed by fructose-bisphosphate aldolase, class II: fba (HVS_12555).
5) Glycerone phosphate <=> D-Glyceraldehyde 3-phosphate. D-Glyceraldehyde 3-phosphate <=> Glycerone phosphate (R01015, EC 5.3.1.1). Catalysed by triosephosphate isomerase (TIM): tpiA (HVS_12175).
6) D-Glyceraldehyde 3-phosphate <=> 3-Phospho-D-glyceroyl phosphate. D-Glyceraldehyde 3-phosphate + Orthophosphate + NAD+ <=> 3-Phospho-D-glyceroyl phosphate + NADH + H+ (R01061, EC 1.2.1.12). Catalysed by glyceraldehyde 3-phosphate dehydrogenase (phosphorylating): gapA (HVS_12185).
7) 3-Phospho-D-glyceroyl phosphate <=> 3-Phospho-D-glycerate. ATP + 3-Phospho-D-glycerate <=> ADP + 3-Phospho-D-glyceroyl phosphate (R01512, EC 2.7.2.3). Catalysed by phosphoglycerate kinase: pgk (HVS_12180).
8) 3-Phospho-D-glycerate <=> 2-Phospho-D-glycerate. 2-Phospho-D-glycerate <=> 3-Phospho-D-glycerate (R01518, EC 5.4.2.12). Catalysed by 2,3-bisphosphoglycerate-independent phosphoglycerate mutase: gpmI (HVS_12170); 2,3-bisphosphoglycerate-independent phosphoglycerate mutase: HVS_11105.
9) 2-Phospho-D-glycerate <=> Phosphoenolpyruvate. 2-Phospho-D-glycerate <=> Phosphoenolpyruvate + H2O (R00658, EC 4.2.1.11). Catalysed by enolase 1/2/3: eno (HVS_11815).
10) Phosphoenolpyruvate => Pyruvate. ATP + Pyruvate <=> ADP + Phosphoenolpyruvate (R00200, EC 2.7.1.40). Catalysed by pyruvate kinase: pyk (HVS_03390).

Citrate cycle, first carbon oxidation, oxaloacetate => 2-oxoglutarate (module M00010, complete in this genome)
1) Oxaloacetate + Acetyl-CoA <=> Citrate. Citrate + CoA <=> Acetyl-CoA + H2O + Oxaloacetate (R00351, EC 2.3.3.1, 2.3.3.3, 2.3.3.5). Catalysed by citrate synthase: gltA (HVS_02470); citrate (Re)-synthase: leuA3 (HVS_12360).
2) Citrate => Isocitrate. Citrate <=> cis-Aconitate + H2O (R01325, EC 4.2.1.3). Catalysed by aconitate hydratase: hacA (HVS_12355). Then: Isocitrate <=> cis-Aconitate + H2O (R01900, EC 4.2.1.3). Catalysed by aconitate hydratase: hacA. Alternatively: Citrate <=> Isocitrate (R01324, EC 4.2.1.3). Catalysed by aconitate hydratase: hacA.
3) Isocitrate => 2-Oxoglutarate. Isocitrate + NADP+ <=> Oxalosuccinate + NADPH + H+ (R01899, EC 1.1.1.42). Catalysed by isocitrate dehydrogenase: icd1 (HVS_05200). Then: Oxalosuccinate <=> 2-Oxoglutarate + CO2 (R00268, EC 1.1.1.42). Catalysed by isocitrate dehydrogenase: icd1. Alternatively: Isocitrate + NADP+ <=> 2-Oxoglutarate + CO2 + NADPH + H+ (R00267, EC 1.1.1.42). Catalysed by isocitrate dehydrogenase: icd1. Alternatively: Isocitrate + NAD+ <=> 2-Oxoglutarate + CO2 + NADH + H+ (R00709, EC 1.1.1.41). Catalysed by isocitrate dehydrogenase (NAD+): icd2 (HVS_05270).

Cysteine biosynthesis, serine => cysteine (module M00021, complete in this genome)
1) L-Serine => O-Acetyl-L-serine. L-Serine + Acetyl-CoA <=> O-Acetyl-L-serine + CoA (R00586, EC 2.3.1.30). Catalysed by serine O-acetyltransferase: cysE (HVS_15985).
2) O-Acetyl-L-serine + Hydrogen sulfide => L-Cysteine. O-Acetyl-L-serine + Hydrogen sulfide <=> L-Cysteine + Acetate (R00897, EC 2.5.1.47). Catalysed by cysteine synthase: cysK1 (HVS_08005).

Phosphate acetyltransferase-acetate kinase pathway, acetyl-CoA => acetate (module M00579, complete in this genome)
1) Acetyl-CoA <=> Acetyl phosphate. Acetyl-CoA + Orthophosphate <=> CoA + Acetyl phosphate (R00230, EC 2.3.1.8). Catalysed by phosphate acetyltransferase: pta (HVS_07385).
2) Acetyl phosphate <=> Acetate. ATP + Acetate <=> ADP + Acetyl phosphate (R00315, EC 2.7.2.1). Catalysed by acetate kinase: ackA (HVS_07390).

Pentose phosphate pathway (Pentose phosphate cycle) (module M00004, partly present)
1) beta-D-Glucose 6-phosphate => D-Glucono-1,5-lactone 6-phosphate. beta-D-Glucose 6-phosphate + NADP+ <=> D-Glucono-1,5-lactone 6-phosphate + NADPH + H+ (R02736, EC 1.1.1.363, 1.1.1.49). Catalysed by glucose-6-phosphate 1-dehydrogenase: zwf (HVS_15660). Alternatively: beta-D-Glucose 6-phosphate + NAD+ <=> D-Glucono-1,5-lactone 6-phosphate + NADH + H+ (R10907, EC 1.1.1.363). Catalysed by glucose-6-phosphate 1-dehydrogenase: zwf.
2) D-Glucono-1,5-lactone 6-phosphate => 6-Phospho-D-gluconate. Reaction R02035. No gene is listed for this step.
3) 6-Phospho-D-gluconate => D-Ribulose 5-phosphate. 6-Phospho-D-gluconate + NADP+ <=> D-Ribulose 5-phosphate + CO2 + NADPH + H+ (R01528, EC 1.1.1.44). Catalysed by 6-phosphogluconate dehydrogenase: gndA (HVS_15665). Alternatively: 6-Phospho-D-gluconate + NAD+ <=> D-Ribulose 5-phosphate + CO2 + NADH + H+ (R10221, EC 1.1.1.343). Catalysed by 6-phosphogluconate dehydrogenase: gndA.
4) D-Ribulose 5-phosphate <=> D-Xylulose 5-phosphate (R01529, EC 5.1.3.1). Catalysed by ribulose-phosphate 3-epimerase: rpe (HVS_07195).
5) From the product of step 3: D-Ribulose 5-phosphate <=> D-Ribose 5-phosphate. D-Ribose 5-phosphate <=> D-Ribulose 5-phosphate (R01056, EC 5.3.1.6). Catalysed by ribose 5-phosphate isomerase B: rpiB (HVS_15810).
6) D-Ribose 5-phosphate + D-Xylulose 5-phosphate <=> Sedoheptulose 7-phosphate + D-Glyceraldehyde 3-phosphate. Sedoheptulose 7-phosphate + D-Glyceraldehyde 3-phosphate <=> D-Ribose 5-phosphate + D-Xylulose 5-phosphate (R01641, EC 2.2.1.1). Catalysed by transketolase: dxs2 (HVS_14695), tktA (HVS_14700).
7) Sedoheptulose 7-phosphate + D-Glyceraldehyde 3-phosphate <=> D-Erythrose 4-phosphate + D-Fructose 6-phosphate. Reaction R08575. No gene is listed for this step.
8) D-Erythrose 4-phosphate + D-Xylulose 5-phosphate <=> D-Fructose 6-phosphate + D-Glyceraldehyde 3-phosphate. D-Fructose 6-phosphate + D-Glyceraldehyde 3-phosphate <=> D-Erythrose 4-phosphate + D-Xylulose 5-phosphate (R01067, EC 2.2.1.1). Catalysed by transketolase: dxs2, tktA.
9) D-Fructose 6-phosphate <=> alpha-D-Glucose 6-phosphate. Reaction R13199 (pgi), as in step 2 of module M00001.
10) alpha-D-Glucose 6-phosphate <=> beta-D-Glucose 6-phosphate (R02739, EC 5.3.1.9). Catalysed by glucose-6-phosphate isomerase: pgi.

Citrate cycle (TCA cycle, Krebs cycle) (module M00009, partly present)
1) Acetyl-CoA + Oxaloacetate <=> Citrate. Reaction R00351 (gltA, leuA3), as in step 1 of module M00010.
2) Citrate => Isocitrate. Reaction R01325 (hacA), as in step 2 of module M00010. Then: Reaction R01900 (hacA), as in step 2 of module M00010. Alternatively: Reaction R01324 (hacA), as in step 2 of module M00010.
3) Isocitrate => 2-Oxoglutarate. Reaction R01899 (icd1), as in step 3 of module M00010. Then: Reaction R00268 (icd1), as in step 3 of module M00010. Alternatively: Reaction R00267 (icd1), as in step 3 of module M00010. Alternatively: Reaction R00709 (icd2), as in step 3 of module M00010.
4) 2-Oxoglutarate + Enzyme N6-(lipoyl)lysine => [Dihydrolipoyllysine-residue succinyltransferase] S-succinyldihydrolipoyllysine. Reaction R00621 then R03316 or R01700. No gene is listed for this step.
5) [Dihydrolipoyllysine-residue succinyltransferase] S-succinyldihydrolipoyllysine => Succinyl-CoA + Enzyme N6-(dihydrolipoyl)lysine. Reaction R02570. No gene is listed for this step.
6) Enzyme N6-(dihydrolipoyl)lysine => Enzyme N6-(lipoyl)lysine. Reaction R07618. No gene is listed for this step.
  Alternative to steps 4-5: 2-Oxoglutarate <=> Succinyl-CoA. 2 Reduced ferredoxin + Succinyl-CoA + CO2 + 2 H+ <=> 2 Oxidized ferredoxin + 2-Oxoglutarate + CoA (R01197, EC 1.2.7.11, 1.2.7.3). Catalysed by 2-oxoglutarate/2-oxoacid ferredoxin oxidoreductase subunit alpha: korA1 (HVS_07775), korA2 (HVS_07800); 2-oxoglutarate/2-oxoacid ferredoxin oxidoreductase subunit beta: korB1 (HVS_07780), korB2 (HVS_07805); 2-oxoglutarate ferredoxin oxidoreductase subunit delta: nuoI (HVS_07770); 2-oxoglutarate ferredoxin oxidoreductase subunit gamma: porC2 (HVS_07785).
7) Succinyl-CoA <=> Succinate. Reaction R00405 or R00432 or R00727 or R10343. No gene is listed for this step.
8) Succinate <=> Fumarate. Reaction R02164. No gene is listed for this step.
9) Fumarate <=> (S)-Malate. (S)-Malate <=> Fumarate + H2O (R01082, EC 4.2.1.2). Catalysed by fumarate hydratase subunit alpha: ttdA (HVS_12115); fumarate hydratase subunit beta: fumB (HVS_12110).
10) (S)-Malate => Oxaloacetate. Reaction R00342 or R00361. No gene is listed for this step.

Semi-phosphorylative Entner-Doudoroff pathway, gluconate => glycerate-3P (module M00308, partly present)
1) D-Gluconic acid => 2-Dehydro-3-deoxy-D-gluconate. Reaction R01538. No gene is listed for this step.
2) 2-Dehydro-3-deoxy-D-gluconate => 2-Dehydro-3-deoxy-6-phospho-D-gluconate. ATP + 2-Dehydro-3-deoxy-D-gluconate <=> ADP + 2-Dehydro-3-deoxy-6-phospho-D-gluconate (R01541, EC 2.7.1.45). Catalysed by 2-dehydro-3-deoxygluconokinase: kdgK (HVS_02355).
3) 2-Dehydro-3-deoxy-6-phospho-D-gluconate <=> D-Glyceraldehyde 3-phosphate + Pyruvate (R05605, EC 4.1.2.14). Catalysed by 2-dehydro-3-deoxyphosphogluconate aldolase / (4S)-4-hydroxy-2-oxoglutarate aldolase: kdgA1 (HVS_02350), kdgA2 (HVS_11095).
4) D-Glyceraldehyde 3-phosphate <=> 3-Phospho-D-glyceroyl phosphate. Reaction R01061 (gapA), as in step 6 of module M00001.
5) 3-Phospho-D-glyceroyl phosphate <=> 3-Phospho-D-glycerate. Reaction R01512 (pgk), as in step 7 of module M00001.

Further reactions
  Acetyl-CoA <=> Pyruvate. 2 Reduced ferredoxin + Acetyl-CoA + CO2 + 2 H+ <=> 2 Oxidized ferredoxin + Pyruvate + CoA (R01196, EC 1.2.7.1, 1.2.7.11). Catalysed by pyruvate ferredoxin oxidoreductase alpha subunit: porA (HVS_00120), padG (HVS_08105); pyruvate ferredoxin oxidoreductase beta subunit: porB (HVS_00125), padI (HVS_08100); pyruvate ferredoxin oxidoreductase delta subunit: porD1 (HVS_00115), HVS_08110; pyruvate ferredoxin oxidoreductase gamma subunit: porC1 (HVS_00110), porC3 (HVS_08115); 2-oxoglutarate/2-oxoacid ferredoxin oxidoreductase subunit alpha: korA1, korA2; 2-oxoglutarate/2-oxoacid ferredoxin oxidoreductase subunit beta: korB1, korB2; pyruvate-ferredoxin/flavodoxin oxidoreductase: nifJ (HVS_10935).
  D-Erythrose 4-phosphate + Glycerone phosphate => Sedoheptulose 1,7-bisphosphate. Sedoheptulose 1,7-bisphosphate <=> Glycerone phosphate + D-Erythrose 4-phosphate (R01829, EC 4.1.2.13). Catalysed by fructose-bisphosphate aldolase, class II: fba.
  Acetyl-CoA <=> Pyruvate. Pyruvate + CoA + Oxidized flavodoxin <=> Acetyl-CoA + CO2 + Reduced flavodoxin (R10866, EC 1.2.8.1). Catalysed by pyruvate-ferredoxin/flavodoxin oxidoreductase: nifJ.
  Pyruvate => Phosphoenolpyruvate. ATP + Pyruvate + Orthophosphate <=> AMP + Phosphoenolpyruvate + Diphosphate (R00206, EC 2.7.9.1). Catalysed by pyruvate, orthophosphate dikinase: ppdK (HVS_11210).
  Glycine => L-Serine. 5,10-Methylenetetrahydrofolate + Glycine + H2O <=> Tetrahydrofolate + L-Serine (R00945, EC 2.1.2.1). Catalysed by glycine hydroxymethyltransferase: glyA (HVS_07605).
  (S)-Malate <=> Pyruvate. (S)-Malate + NAD+ <=> Pyruvate + CO2 + NADH + H+ (R00214, EC 1.1.1.38). Catalysed by malate dehydrogenase (oxaloacetate-decarboxylating): HVS_14900.
  Acetate => Acetyl-CoA. ATP + Acetate + CoA <=> AMP + Diphosphate + Acetyl-CoA (R00235, EC 6.2.1.1). Catalysed by acetyl-CoA synthetase: acsA (HVS_04915).
  Formate + Tetrahydrofolate => 10-Formyltetrahydrofolate. Tetrahydrofolate + Formate + ATP <=> ADP + Orthophosphate + 10-Formyltetrahydrofolate (R00943, EC 6.3.4.3). Catalysed by formate--tetrahydrofolate ligase: fhs (HVS_00155).
  10-Formyltetrahydrofolate => 5,10-Methenyltetrahydrofolate. 5,10-Methenyltetrahydrofolate + H2O <=> 10-Formyltetrahydrofolate + H+ (R01655, EC 3.5.4.9). Catalysed by methylenetetrahydrofolate dehydrogenase (NADP+) / methenyltetrahydrofolate cyclohydrolase: folD (HVS_07405).
  5,10-Methenyltetrahydrofolate => 5,10-Methylenetetrahydrofolate. 5,10-Methylenetetrahydrofolate + NADP+ <=> 5,10-Methenyltetrahydrofolate + NADPH (R01220, EC 1.5.1.5). Catalysed by methylenetetrahydrofolate dehydrogenase (NADP+) / methenyltetrahydrofolate cyclohydrolase: folD.
  5,10-Methylenetetrahydrofolate => 5-Methyltetrahydrofolate. 5-Methyltetrahydrofolate + NAD+ <=> 5,10-Methylenetetrahydrofolate + NADH + H+ (R07168, EC 1.5.1.54). Catalysed by methylenetetrahydrofolate reductase (NADH): metF1 (HVS_05460), metF2 (HVS_13950).
  3-Phospho-D-glycerate => 3-Phosphonooxypyruvate. 3-Phospho-D-glycerate + NAD+ <=> 3-Phosphonooxypyruvate + NADH + H+ (R01513, EC 1.1.1.95). Catalysed by D-3-phosphoglycerate dehydrogenase / 2-oxoglutarate reductase: serA (HVS_02505).
  D-Ribose 5-phosphate <=> 5-Phospho-alpha-D-ribose 1-diphosphate. ATP + D-Ribose 5-phosphate <=> AMP + 5-Phospho-alpha-D-ribose 1-diphosphate (R01049, EC 2.7.6.1). Catalysed by ribose-phosphate pyrophosphokinase: prs (HVS_00540).
  (Z)-But-2-ene-1,2,3-tricarboxylate <=> (2S,3R)-3-Hydroxybutane-1,2,3-tricarboxylate. (2S,3R)-3-Hydroxybutane-1,2,3-tricarboxylate <=> (Z)-But-2-ene-1,2,3-tricarboxylate + H2O (R04425, EC 4.2.1.99). Catalysed by aconitate hydratase A / 2-methylisocitrate dehydratase: hacA.
  alpha-D-Glucose 6-phosphate <=> beta-D-Fructose 6-phosphate (R02740, EC 5.3.1.9). Catalysed by glucose-6-phosphate isomerase: pgi.

Modules complete in this genome
  Cysteine biosynthesis, serine => cysteine (M00021)
  Citrate cycle, first carbon oxidation, oxaloacetate => 2-oxoglutarate (M00010)
  Glycolysis, core module involving three-carbon compounds (M00002)
  PRPP biosynthesis, ribose-5P => PRPP (M00005)
  Glycolysis (Embden-Meyerhof pathway), glucose => pyruvate (M00001)
  Phosphate acetyltransferase-acetate kinase pathway, acetyl-CoA => acetate (M00579)
  Pyruvate oxidation, pyruvate => acetyl-CoA (M00307)
